Murein Biosynthesis in an organism or community that the file does not name
Subsystem of SRR9275431.asm1 (Gibbons-Lab/2021_microbiome_course_data), a genome-scale metabolic model of an organism or community that the file does not name. It holds 11 reactions and 8 genes.
The model file names no subsystems; reactions are grouped by the subsystem or pathway that their identifiers have in BiGG, VMH, KEGG or MetaCyc, so a group may be only a fragment of its pathway.

- H2O + Two linked disacharide pentapeptide and tripeptide murein units (uncrosslinked, middle of chain) → D-Alanine + Two linked disacharide tetrapeptide and tripeptide murein units (uncrosslinked, middle of chain) in the periplasm. Murein D,D-carboxypeptidase (murein5p3p) (periplasm) (EC 3.4.16.4), encoded by k141_124_28.
- 2 Undecaprenyl-diphospho-N-acetylmuramoyl-(N-acetylglucosamine)-L-ala-D-glu-meso-2,6-diaminopimeloyl-D-ala-D-ala [cytosol] → 2 H+ [cytosol] + Two linked disacharide pentapeptide murein units (uncrosslinked, middle of chain) [periplasm] + 2 Undecaprenyl diphosphate [cytosol]. Murein polymerizing transglycosylase, encoded by k141_129_144 or k141_17_192 or k141_33_138 or k141_40_10 or (k141_129_144 and k141_17_192) or (k141_17_192 and k141_33_138) or (k141_17_192 and k141_40_10).
- Two linked disacharide pentapeptide murein units (uncrosslinked, middle of chain) → D-Alanine + Two disacharide linked murein units, pentapeptide crosslinked tetrapeptide (A2pm->D-ala) (middle of chain) in the periplasm. Murein crosslinking transpeptidase 1A:(A2pm->D-ala) (periplasm), encoded by k141_118_9 or k141_129_144 or k141_17_187 or k141_40_10 or (k141_118_9 and k141_129_144) or (k141_118_9 and k141_40_10).
- H2O + Two disacharide linked murein units, pentapeptide crosslinked tetrapeptide (A2pm->D-ala) (middle of chain) → D-Alanine + Two disacharide linked murein units, tetrapeptide corsslinked tetrapeptide (A2pm->D-ala) (middle of chain) in the periplasm. Murein D,D-carboxypeptidase (murein5px4p) (periplasm) (EC 3.4.16.4), encoded by k141_124_28.
- Two linked disacharide pentapeptide murein units (uncrosslinked, middle of chain) → D-Alanyl-D-alanine + Two disacharide linked murein units, pentapeptide corsslinked tripeptide (A2pm->A2pm) (middle of chain) in the periplasm. Murein crosslinking transpeptidase 1B:(A2pm->A2pm) (periplasm), encoded by k141_118_9 or k141_129_144 or k141_40_10.
- H2O + Two disacharide linked murein units, pentapeptide corsslinked tripeptide (A2pm->A2pm) (middle of chain) → D-Alanyl-D-alanine + Two disacharide linked murein units, tripeptide crosslinked tripeptide (A2pm->A2pm) (middle of chain) in the periplasm. Murein L,D-carboxypeptidase (murein5px3p) (periplasm) (EC 3.4.17.13), no gene assigned.
- H2O + Two linked disacharide pentapeptide murein units (uncrosslinked, middle of chain) → D-Alanine + Two linked disacharide pentapeptide and tetrapeptide murein units (uncrosslinked, middle of chain) in the periplasm. Murein D,D-carboxypeptidase (murein5p5p) (periplasm) (EC 3.4.16.4), encoded by k141_124_28.
- H2O + Two linked disacharide pentapeptide and tetrapeptide murein units (uncrosslinked, middle of chain) → D-Alanine + Two linked disacharide tetrapeptide murein units (uncrosslinked, middle of chain) in the periplasm. Murein D,D-carboxypeptidase (murein5p4p) (periplasm) (EC 3.4.16.4), encoded by k141_124_28.
- Two linked disacharide pentapeptide murein units (uncrosslinked, middle of chain) [periplasm] + Undecaprenyl-diphospho-N-acetylmuramoyl-(N-acetylglucosamine)-L-ala-D-glu-meso-2,6-diaminopimeloyl-D-ala-D-ala [cytosol] → H+ [cytosol] + Three linked disacharide pentapeptide murein units (uncrosslinked, middle of chain) [periplasm] + Undecaprenyl diphosphate [cytosol]. Murein polymerizing transglycosylase 2 (three linked units), encoded by k141_129_144 or k141_17_192 or k141_33_138 or k141_40_10 or k141_71_64 or (k141_129_144 and k141_17_192) or (k141_17_192 and k141_33_138) or (k141_17_192 and k141_40_10).
- Three linked disacharide pentapeptide murein units (uncrosslinked, middle of chain) → 2 D-Alanine + Three disacharide linked murein units (pentapeptide crosslinked tetrapeptide (A2pm->D-ala) tetrapeptide corsslinked tetrapeptide (A2pm->D-ala)) (middle of chain) in the periplasm. Murein crosslinking transpeptidase 1A:(A2pm->D-ala) (periplasm), encoded by k141_118_9 or k141_129_144 or k141_17_187 or k141_40_10 or (k141_118_9 and k141_129_144) or (k141_118_9 and k141_40_10).
- H2O + Three disacharide linked murein units (pentapeptide crosslinked tetrapeptide (A2pm->D-ala) tetrapeptide corsslinked tetrapeptide (A2pm->D-ala)) (middle of chain) → D-Alanine + Three disacharide linked murein units (tetrapeptide crosslinked tetrapeptide (A2pm->D-ala) & tetrapeptide corsslinked tetrapeptide (A2pm->D-ala)) (middle of chain) in the periplasm. Murein D,D-carboxypeptidase (murein5px4px4p) (periplasm) (EC 3.4.16.4), encoded by k141_124_28.